2-Oxocarboxylic acid metabolism - Temnothorax americanus
KEGG pathway tame01210
Organism: Temnothorax americanus (Eukaryotes > Animals > Insects > Hymenoptera)
Projected from a reference pathway through KEGG orthologs, so not all of it need apply to this organism.
Only part of this genome's gene assignments is listed here.
Class: Pathway map

Citrate cycle, first carbon oxidation, oxaloacetate => 2-oxoglutarate (module M00010, complete in this genome)
Step 1: Oxaloacetate + Acetyl-CoA => Citrate. Citrate + CoA <=> Acetyl-CoA + H2O + Oxaloacetate (R00351, EC 2.3.3.1). Catalysed by citrate synthase: 143894098, Kdn (143907892).
Step 2: Citrate => Isocitrate. Reaction R01325 then R01900 or R01324.
Step 3: Isocitrate => 2-Oxoglutarate. Isocitrate + NADP+ <=> Oxalosuccinate + NADPH + H+ (R01899, EC 1.1.1.42). Catalysed by isocitrate dehydrogenase: Idh (143898497). Then: Oxalosuccinate <=> 2-Oxoglutarate + CO2 (R00268, EC 1.1.1.42). Catalysed by isocitrate dehydrogenase: Idh. Alternatively: Isocitrate + NADP+ <=> 2-Oxoglutarate + CO2 + NADPH + H+ (R00267, EC 1.1.1.42). Catalysed by isocitrate dehydrogenase: Idh. Alternatively: Isocitrate + NAD+ <=> 2-Oxoglutarate + CO2 + NADH + H+ (R00709, EC 1.1.1.41). Catalysed by isocitrate dehydrogenase (NAD+): Idh3g (143895300), Idh3b (143897265), Idh3a (143901708).

Further reactions
  3-Methyl-2-oxobutanoic acid <=> L-Valine. L-Valine + 2-Oxoglutarate <=> 3-Methyl-2-oxobutanoic acid + L-Glutamate (R01214, EC 2.6.1.42). Catalysed by branched-chain amino acid aminotransferase: Bcat (143905705).
  (S)-3-Methyl-2-oxopentanoic acid <=> L-Isoleucine. L-Isoleucine + 2-Oxoglutarate <=> (S)-3-Methyl-2-oxopentanoic acid + L-Glutamate (R02199, EC 2.6.1.42). Catalysed by branched-chain amino acid aminotransferase: Bcat.
  N-Acetylornithine => L-Ornithine. N-Acetylornithine + H2O <=> Acetate + L-Ornithine (R00669, EC 3.5.1.14). Catalysed by aminoacylase: 143906980.
  Links 2-Oxoglutarate + L-Phenylalanine and L-Glutamate + Phenylpyruvate. L-Phenylalanine + 2-Oxoglutarate <=> Phenylpyruvate + L-Glutamate (R00694, EC 2.6.1.1). Catalysed by aspartate aminotransferase, cytoplasmic: Got1 (143899759).
  Links 2-Oxoglutarate + L-Tyrosine and L-Glutamate + 3-(4-Hydroxyphenyl)pyruvate. L-Tyrosine + 2-Oxoglutarate <=> 3-(4-Hydroxyphenyl)pyruvate + L-Glutamate (R00734, EC 2.6.1.1). Catalysed by aspartate aminotransferase, cytoplasmic: Got1.
  2-Oxoglutarate => Succinyl-CoA. 2-Oxoglutarate + CoA + NAD+ <=> Succinyl-CoA + CO2 + NADH + H+ (R08549, EC 1.2.1.105). Catalysed by 2-oxoglutarate dehydrogenase E1 component: Nc73ef (143898443), 143899680; dihydrolipoyl dehydrogenase: 143899618; 2-oxoglutarate dehydrogenase E2 component (dihydrolipoamide succinyltransferase): 143894996.
  2-Oxoadipate => Glutaryl-CoA. 2-Oxoadipate + CoA + NAD+ <=> Glutaryl-CoA + CO2 + NADH + H+ (R01933, EC 1.2.1.-). Catalysed by dihydrolipoyl dehydrogenase: 143899618; 2-oxoglutarate dehydrogenase E2 component (dihydrolipoamide succinyltransferase): 143894996; 2-oxoadipate dehydrogenase E1 component: 143903994.
  Pyruvate => Acetyl-CoA. Pyruvate + CoA + NAD+ <=> Acetyl-CoA + CO2 + NADH + H+ (R00209, EC 1.2.1.104). Catalysed by pyruvate dehydrogenase E1 component subunit beta: 143894076, Pdhb (143899007); dihydrolipoyl dehydrogenase: 143899618; pyruvate dehydrogenase E2 component (dihydrolipoyllysine-residue acetyltransferase): 143893936, Muc (143896738).
  3-Methyl-2-oxobutanoic acid => 2-Methylpropanoyl-CoA. 3-Methyl-2-oxobutanoic acid + CoA + NAD+ <=> 2-Methylpropanoyl-CoA + CO2 + NADH + H+ (R01210, EC 1.2.1.25). Catalysed by 2-oxoisovalerate dehydrogenase E1 component subunit alpha: Bckdha (143896826); 2-oxoisovalerate dehydrogenase E1 component subunit beta: Bckdhb (143900535); dihydrolipoyl dehydrogenase: 143899618; 2-oxoisovalerate dehydrogenase E2 component (dihydrolipoyl transacylase): Dbct (143904298).
  2-Oxobutanoate <=> (S)-2-Aminobutanoate. (S)-2-Aminobutanoate + 2-Oxoglutarate <=> 2-Oxobutanoate + L-Glutamate (R10991, EC 2.6.1.42). Catalysed by branched-chain amino acid aminotransferase: Bcat.
  (S)-3-Methyl-2-oxopentanoic acid => (S)-2-Methylbutanoyl-CoA. (S)-3-Methyl-2-oxopentanoic acid + CoA + NAD+ <=> (S)-2-Methylbutanoyl-CoA + CO2 + NADH + H+ (R03171, EC 1.2.1.25). Catalysed by 2-oxoisovalerate dehydrogenase E1 component subunit alpha: Bckdha; 2-oxoisovalerate dehydrogenase E1 component subunit beta: Bckdhb; dihydrolipoyl dehydrogenase: 143899618; 2-oxoisovalerate dehydrogenase E2 component (dihydrolipoyl transacylase): Dbct.
  Oxaloacetate <=> L-Aspartate. L-Aspartate + 2-Oxoglutarate <=> Oxaloacetate + L-Glutamate (R00355, EC 2.6.1.1). Catalysed by aspartate aminotransferase, cytoplasmic: Got1.
  4-Methyl-2-oxopentanoate <=> L-Leucine. L-Leucine + 2-Oxoglutarate <=> 4-Methyl-2-oxopentanoate + L-Glutamate (R01090, EC 2.6.1.42). Catalysed by branched-chain amino acid aminotransferase: Bcat.
  4-Methyl-2-oxopentanoate => 3-Methylbutanoyl-CoA. 4-Methyl-2-oxopentanoate + CoA + NAD+ <=> 3-Methylbutanoyl-CoA + CO2 + NADH + H+ (R01651, EC 1.2.1.25). Catalysed by 2-oxoisovalerate dehydrogenase E1 component subunit alpha: Bckdha; 2-oxoisovalerate dehydrogenase E1 component subunit beta: Bckdhb; dihydrolipoyl dehydrogenase: 143899618; 2-oxoisovalerate dehydrogenase E2 component (dihydrolipoyl transacylase): Dbct.
  L-Alanine <=> Pyruvate. L-Alanine + Glyoxylate <=> Pyruvate + Glycine (R00369, EC 2.6.1.44). Catalysed by alanine-glyoxylate transaminase / serine-glyoxylate transaminase / serine-pyruvate transaminase: Agxt (143894667).
  Links 2-Oxo-5-methylthiopentanoic acid and Homomethionine. 2-Oxo-5-methylthiopentanoic acid + L-Amino acid <=> Homomethionine + 2-Oxo acid (R08622, EC 2.6.1.-). Catalysed by branched-chain amino acid aminotransferase: Bcat.
  Links 2-Oxo-6-methylthiohexanoic acid and Dihomomethionine. 2-Oxo-6-methylthiohexanoic acid + L-Amino acid <=> Dihomomethionine + 2-Oxo acid (R08626, EC 2.6.1.-). Catalysed by branched-chain amino acid aminotransferase: Bcat.

Modules complete in this genome
  Citrate cycle, first carbon oxidation, oxaloacetate => 2-oxoglutarate (M00010)
  Citrate cycle, second carbon oxidation, 2-oxoglutarate => oxaloacetate (M00011)
